Tryptophan metabolism in Ruminiclostridium thermocellum DSM 1313
Subsystem of AGORA2 Ruminiclostridium thermocellum DSM 1313, a genome-scale metabolic model of Ruminiclostridium thermocellum DSM 1313, version 2.01. It holds 8 reactions and 7 genes.

- chorismate + L-glutamine -> anthranilate + L-glutamate + H+ + Pyruvate in the cytosol. anthranilate synthase (EC 4.1.3.27), encoded by CLO1313_RS06820 and CLO1313_RS06815. MetaNetX MNXR32743.
- anthranilate + 5-Phospho-alpha-D-ribose 1-diphosphate -> Diphosphate + N-(5-Phospho-D-ribosyl)anthranilate in the cytosol. anthranilate phosphoribosyltransferase (EC 2.4.2.18), encoded by CLO1313_RS06825. MetaNetX MNXR68365.
- N-(5-Phospho-D-ribosyl)anthranilate <-> 1-(2-Carboxyphenylamino)-1-deoxy-D-ribulose 5-phosphate in the cytosol. phosphoribosylanthranilate isomerase (EC 5.3.1.24), encoded by CLO1313_RS06835. MetaNetX MNXR4422.
- 1-(2-Carboxyphenylamino)-1-deoxy-D-ribulose 5-phosphate + H+ -> C-(3-Indolyl)-glycerol 3-phosphate + CO2 + H2O in the cytosol. indole-3-glycerol-phosphate synthase (EC 4.1.1.48), encoded by CLO1313_RS06830. MetaNetX MNXR3091.
- C-(3-Indolyl)-glycerol 3-phosphate + L-serine -> Glyceraldehyde 3-phosphate + H2O + L-tryptophan in the cytosol. tryptophan synthase (indoleglycerol phosphate) (EC 4.2.1.20), encoded by CLO1313_RS04305 and CLO1313_RS04300. MetaNetX MNXR7565.
- C-(3-Indolyl)-glycerol 3-phosphate <-> Glyceraldehyde 3-phosphate + Indole in the cytosol. (1S,2R)-1-C-(indol-3-yl)glycerol 3-phosphate (EC 4.2.1.20), encoded by CLO1313_RS04300 and CLO1313_RS04305. MetaNetX MNXR9546.
- Indole + L-serine -> H2O + L-tryptophan in the cytosol. tryptophan synthase (indole) (EC 4.2.1.122, 4.2.1.20), encoded by CLO1313_RS04305 and CLO1313_RS04300.
- chorismate + Ammonium -> anthranilate + H2O + H+ + Pyruvate in the cytosol. anthranilate synthase 2 (EC 4.1.3.27), encoded by CLO1313_RS06815 and CLO1313_RS06820. MetaNetX MNXR81688.